Synthesis and degradation of ketone bodies in Streptococcus pneumoniae serotype 2 (strain D39 / NCTC 7466)
Subsystem of Path2Models BMID000000140491, a genome-scale metabolic model of Streptococcus pneumoniae serotype 2 (strain D39 / NCTC 7466). It holds 2 reactions and 1 gene.
The model assigns no subsystems; reactions are grouped by the KEGG pathway of their KEGG reaction, so a group may be only a fragment of its pathway. Arrows are two-way because the pipeline did not curate directions.

1. acetyl-CoA:acetoacetyl-CoA C-acetyltransferase (thioester-hydrolysing, carboxymethyl-forming), EC 2.3.3.10, 4.1.3.5
   H(+) + CoA + (3S)-3-hydroxy-3-methylglutaryl-CoA(5-) <-> acetoacetyl-CoA(4-) + H2O + acetyl-CoA(4-)  (intracellular)
   Genes: SPD_1537

2. (S)-3-hydroxy-3-methylglutaryl-CoA acetoacetate-lyase (acetyl-CoA-forming), EC 4.1.3.4
   acetoacetate + acetyl-CoA(4-) <-> (3S)-3-hydroxy-3-methylglutaryl-CoA(5-)  (intracellular)